Heme synthesis in Escherichia coli O104 H4 str 01 09591
Subsystem of AGORA2 Escherichia coli O104 H4 str 01 09591, a genome-scale metabolic model of Escherichia coli O104 H4 str 01 09591, version 2.01. It holds 9 reactions and 9 genes.

reaction | equation | compartment | EC | gene rule | PMID
FCLTc: Ferrochelatase, Cytosol | Fe2+ + Protoporphyrin → 2 H+ + Protoheme | cytosol | - | HUSEC41_RS02535 | -
HEMEOS: Heme O synthase | Farnesyl diphosphate + H2O + Protoheme → Heme O + Diphosphate | cytosol | 2.5.1.- | HUSEC41_RS02275 | -
G1SAT: glutamate-1-semialdehyde aminotransferase | L-Glutamate 1-semialdehyde ⇌ 5-Amino-4-oxopentanoate | cytosol | 5.4.3.8 | - | -
PPBNGS: Porphobilinogen Synthase | 2 5-Amino-4-oxopentanoate → 2 H2O + H+ + Porphobilinogen | cytosol | 4.2.1.24 | HUSEC41_RS01955 | -
HMBS: Hydroxymethylbilane Synthase | H2O + 4 Porphobilinogen → Hydroxymethylbilane + 4 Ammonium | cytosol | 2.5.1.61, 4.3.1.8 | HUSEC41_RS22005 | -
UPP3S: Uroporphyrinogen-Iii Synthase | Hydroxymethylbilane → H2O + Uroporphyrinogen III | cytosol | 4.2.1.75 | HUSEC41_RS22000 or (HUSEC41_RS01765 or WP_001275861.1) | -
UPPDC1: Uroporphyrinogen Decarboxylase (Uroporphyrinogen Iii) | 4 H+ + Uroporphyrinogen III → 4 CO2 + Coproporphyrinogen III | cytosol | 4.1.1.37 | HUSEC41_RS23090 | -
CPPPGO: Coproporphyrinogen Oxidase (O2 Required) | Coproporphyrinogen III + 2 H+ + O2 → 2 CO2 + 2 H2O + Protoporphyrinogen IX | cytosol | 1.3.3.3 | HUSEC41_RS13965 | -
UPPDC2b: uroporphyrinogen decarboxylase (uroporphyrinogen I) | UroporphyrinogenI + 4 H+ → 4 CO2 + Coproporphyrinogen I | cytosol | 4.1.1.37 | HUSEC41_RS23090 | -